Glutathione metabolism in an organism or community that the file does not name
Subsystem of GintestinalisAssemblageAWB (maureencarey/paradigm), a genome-scale metabolic model of an organism or community that the file does not name. It holds 3 reactions.
The model file names no subsystems; reactions are grouped by the subsystem or pathway that their identifiers have in BiGG, VMH, KEGG or MetaCyc, so a group may be only a fragment of its pathway.

1. Glutathione peroxidase, EC 1.11.1.9
   2 Reduced glutathione + Hydrogen peroxide → Oxidized glutathione + 2 H2O  (extracellular space)

2. Glutathione peridoxase, EC 1.11.1.9
   2 Reduced glutathione + Hydrogen peroxide → Oxidized glutathione + 2 H2O  (cytosol)

3. Glutathione hydralase (periplasmic), EC 3.4.19.13
   Reduced glutathione + H2O → Cys Gly + L-Glutamate  (cytosol)